Phenylalanine, tyrosine and tryptophan biosynthesis in Paenibacillus massiliensis 2301065 = DSM 16942
Subsystem of 1122921.3 (emmamglass/ProbioticsAndWomensHealth), a genome-scale metabolic model of Paenibacillus massiliensis 2301065 = DSM 16942. It holds 20 reactions and 33 genes.
The model file names no subsystems; reactions are grouped by the subsystem or pathway that their identifiers have in BiGG, VMH, KEGG or MetaCyc, so a group may be only a fragment of its pathway.
The model names genes by KEGG entries, such as mdv:C5Q96_00430. These are probably homologs, not this organism's own genes.

1. L-arogenate:2-oxoglutarate aminotransferase, EC 2.6.1.57, 2.6.1.78
   Oxaloacetate + Pretyrosine <-> L-Aspartate + Prephenate  (cytosol)
   Genes: mdv:C5Q96_00430

2. Prephenate Dehydratase, EC 4.2.1.51, 4.2.1.91
   H+ + Prephenate -> H2O + CO2 + Phenylpyruvate  (cytosol)
   Genes: amim:MIM_c06300 or mhad:B586_04145 or pru:PRU_0284 or cace:CACET_c30780 or bbay:A4V04_08065 or ipo:Ilyop_1568 or pkb:B4V02_06080 or yel:LC20_04361

3. Prephenate Dehydrogenase, EC 1.3.1.12
   NAD + Prephenate -> NADH + CO2 + p-hydroxyphenylpyruvate  (cytosol)
   Genes: pta:HPL003_23335

4. Shikimate 5-Dehydrogenase, EC 1.1.1.25, 1.1.1.282
   Shikimate + NADP <-> NADPH + H+ + 3-Dehydroshikimate  (cytosol)
   Genes: msu:MS0133 or ptp:RCA23_c30470 or paih:ASL14_21095

5. 3-DEHYDROQUINATE-DEHYDRATASE-RXN, EC 4.2.1.10
   5-Dehydroquinate <-> 3-Dehydroshikimate + H2O  (cytosol)
   Genes: paih:ASL14_07080

6. 3-Dehydroshikimate hydro-lyase, EC 4.2.1.118
   3-Dehydroshikimate -> Protocatechuate + H2O  (cytosol)
   Genes: pta:HPL003_06785

7. L-Arogenate hydro-lyase (decarboxylating), EC 4.2.1.51, 4.2.1.91
   H+ + Pretyrosine -> H2O + CO2 + L-Phenylalanine  (cytosol)
   Genes: amim:MIM_c06300 or mhad:B586_04145 or pru:PRU_0284 or cace:CACET_c30780 or bbay:A4V04_08065 or ipo:Ilyop_1568 or pkb:B4V02_06080 or yel:LC20_04361

8. Dahpsyn-Rxn.N, EC 2.5.1.54, 4.1.2.15
   H2O + Phosphoenolpyruvate + D-Erythrose4-phosphate -> Phosphate + DAHP  (cytosol)
   Genes: pib:BBD41_20500 or ksk:KSE_18050 or pnp:IJ22_26960

9. 3-Dehydroquinate-Synthase-Rxn.D, EC 4.2.3.4
   DAHP -> Phosphate + 5-Dehydroquinate  (cytosol)
   Genes: ppm:PPSC2_14585

10. ATP:shikimate 3-phosphotransferase, EC 2.7.1.71
   ATP + Shikimate <-> ADP + H+ + 3-phosphoshikimate  (cytosol)
   Genes: gym:GYMC10_1907

11. 3-Phosphoshikimate 1-Carboxyvinyltransferase, EC 2.5.1.19
   3-phosphoshikimate + Phosphoenolpyruvate -> 5-O--1-Carboxyvinyl-3-phosphoshikimate + Phosphate  (cytosol)
   Genes: pxl:BS614_23890 or elt:FGE20_03965

12. Chorismate Synthase, EC 4.2.3.5
   5-O--1-Carboxyvinyl-3-phosphoshikimate -> Phosphate + Chorismate  (cytosol)
   Genes: ppq:PPSQR21_029020

13. Chorismate Mutase, EC 5.4.99.5
   Chorismate -> Prephenate  (cytosol)
   Genes: ppq:PPSQR21_029000 or ppm:PPSC2_19335 or pnp:IJ22_26960

14. ANS, EC 4.1.3.27
   L-Glutamine + Chorismate -> Pyruvate + L-Glutamate + H+ + Anthranilate  (cytosol)
   Genes: paih:ASL14_23365

15. ANPRT, EC 2.4.2.18
   Anthranilate + PRPP -> N-5-phosphoribosyl-anthranilate + PPi + H+  (cytosol)
   Genes: paih:ASL14_22170 or pxl:BS614_22520 or daa:AKL17_1428

16. Pra Isomerase, EC 5.3.1.24
   N-5-phosphoribosyl-anthranilate <-> 1-(2-carboxyphenylamino)-1-deoxyribulose 5-phosphate  (cytosol)
   Genes: plen:EIM92_14285

17. 1-(2-Carboxyphenylamino)-1-deoxy-D-ribulose-5-phosphate, EC 4.1.1.48
   1-(2-carboxyphenylamino)-1-deoxyribulose 5-phosphate + H+ -> H2O + CO2 + Indoleglycerol phosphate  (cytosol)
   Genes: ppoy:RE92_22140

18. (1S,2R)-1-C-(Indol-3-Yl)Glycerol 3-Phosphate D-Glyceraldehyde-3-Phosphate-Lyase, EC 4.1.2.8, 4.2.1.20
   Indoleglycerol phosphate <-> indol + Glyceraldehyde3-phosphate  (cytosol)
   Genes: pta:HPL003_23345 or pkb:B4V02_10550

19. L-Serine hydro-lyase (adding indoleglycerol-phosphate), EC 4.2.1.122, 4.2.1.20
   L-Serine + indol -> L-Tryptophan + H2O  (cytosol)
   Genes: pta:HPL003_23345 or pkb:B4V02_10550

20. Chorismate Pyruvate-Lyase (Amino-Accepting; Anthranilate-Forming), EC 4.1.3.27
   NH3 + Chorismate -> H2O + Pyruvate + H+ + Anthranilate  (cytosol)
   Genes: paih:ASL14_23365

Genes: mdv:C5Q96_00430, pxl:BS614_23890, elt:FGE20_03965, paih:ASL14_22170, pxl:BS614_22520, daa:AKL17_1428, ppq:PPSQR21_029000, ppm:PPSC2_19335, pnp:IJ22_26960, pta:HPL003_23345, pkb:B4V02_10550, paih:ASL14_07080, ppq:PPSQR21_029020, msu:MS0133, ptp:RCA23_c30470, paih:ASL14_21095, ppoy:RE92_22140, amim:MIM_c06300, mhad:B586_04145, pru:PRU_0284, cace:CACET_c30780, bbay:A4V04_08065, ipo:Ilyop_1568, pkb:B4V02_06080, yel:LC20_04361, paih:ASL14_23365, ppm:PPSC2_14585, pib:BBD41_20500, ksk:KSE_18050, pta:HPL003_06785, plen:EIM92_14285, pta:HPL003_23335, gym:GYMC10_1907